Propanoate metabolism - Bacillus cereus AH820
KEGG pathway bcu00640
Organism: Bacillus cereus AH820 (Prokaryotes > Bacteria > Bacilli > Bacillus)
Projected from a reference pathway through KEGG orthologs, so not all of it need apply to this organism.
Class: Metabolism > Carbohydrate metabolism

[Reactions]
Propanoyl-CoA <=> Propenoyl-CoA. Electron-transferring flavoprotein + Propanoyl-CoA <=> Reduced electron-transferring flavoprotein + Propenoyl-CoA (R04432, EC 1.3.8.1). Catalysed by butyryl-CoA dehydrogenase: BCAH820_5434.
3-Oxopropanoate => Acetyl-CoA. 3-Oxopropanoate + CoA + NAD+ <=> Acetyl-CoA + CO2 + NADH + H+ (R00705, EC 1.2.1.18, 1.2.1.27). Catalysed by malonate-semialdehyde dehydrogenase (acetylating) / methylmalonate-semialdehyde dehydrogenase: mmsA1 (BCAH820_2373), mmsA2 (BCAH820_2529).
3-Oxopropanoate => Acetyl-CoA. 3-Oxopropanoate + CoA + NADP+ <=> Acetyl-CoA + CO2 + NADPH + H+ (R00706, EC 1.2.1.18). Catalysed by malonate-semialdehyde dehydrogenase (acetylating) / methylmalonate-semialdehyde dehydrogenase: mmsA1, mmsA2.
(S)-Methylmalonyl-CoA <=> (R)-Methylmalonyl-CoA. (R)-Methylmalonyl-CoA <=> (S)-Methylmalonyl-CoA (R02765, EC 5.1.99.1). Catalysed by methylmalonyl-CoA/ethylmalonyl-CoA epimerase: BCAH820_1946.
Oxaloacetate + Propanoyl-CoA <=> 2-Methylcitrate. 2-Methylcitrate + CoA <=> Propanoyl-CoA + Oxaloacetate + H2O (R00931, EC 2.3.3.5). Catalysed by 2-methylcitrate synthase: citZ (BCAH820_4709).
2-Methylcitrate => (Z)-But-2-ene-1,2,3-tricarboxylate. 2-Methylcitrate <=> (Z)-But-2-ene-1,2,3-tricarboxylate + H2O (R04424, EC 4.2.1.79). Catalysed by 2-methylcitrate dehydratase: mmgE (BCAH820_2368).
(Z)-But-2-ene-1,2,3-tricarboxylate <=> (2S,3R)-3-Hydroxybutane-1,2,3-tricarboxylate. (2S,3R)-3-Hydroxybutane-1,2,3-tricarboxylate <=> (Z)-But-2-ene-1,2,3-tricarboxylate + H2O (R04425, EC 4.2.1.99). Catalysed by aconitate hydratase A / 2-methylisocitrate dehydratase: acnA (BCAH820_3627).
(2S,3R)-3-Hydroxybutane-1,2,3-tricarboxylate <=> Succinate. (2S,3R)-3-Hydroxybutane-1,2,3-tricarboxylate <=> Pyruvate + Succinate (R00409, EC 4.1.3.30). Catalysed by isocitrate/methylisocitrate lyase: aceA (BCAH820_1210); methylisocitrate lyase: prpB (BCAH820_2369).
Propanoyl-CoA <=> Propionyladenylate. Propionyladenylate + CoA <=> AMP + Propanoyl-CoA (R00926, EC 6.2.1.1). Catalysed by acetyl-CoA synthetase: BCAH820_2566, BCAH820_4763, acsA (BCAH820_4780).
Propionyladenylate <=> Propanoate. ATP + Propanoate <=> Diphosphate + Propionyladenylate (R01354, EC 6.2.1.1). Catalysed by acetyl-CoA synthetase: BCAH820_2566, BCAH820_4763, acsA.
Propanoyl phosphate <=> Propanoyl-CoA. Propanoyl-CoA + Orthophosphate <=> Propanoyl phosphate + CoA (R00921, EC 2.3.1.8). Catalysed by phosphate acetyltransferase: pta (BCAH820_5481).
2-Oxobutanoate <=> Propanoyl-CoA. 2-Oxobutanoate + CoA <=> Propanoyl-CoA + Formate (R06987, EC 2.3.1.54). Catalysed by formate C-acetyltransferase: pfl (BCAH820_0490).
Thiamin diphosphate + 2-Oxobutanoate => 2-(alpha-Hydroxypropyl)thiamine diphosphate. 2-Oxobutanoate + Thiamin diphosphate <=> 2-(alpha-Hydroxypropyl)thiamine diphosphate + CO2 (R10996, EC 1.2.4.4). Catalysed by 2-oxoisovalerate dehydrogenase E1 component subunit alpha: bfmbAa (BCAH820_4182); 2-oxoisovalerate dehydrogenase E1 component subunit beta: bfmbAb (BCAH820_4181).
2-(alpha-Hydroxypropyl)thiamine diphosphate + Enzyme N6-(lipoyl)lysine <=> Enzyme N6-(S-propyldihydrolipoyl)lysine + Thiamin diphosphate (R10997, EC 1.2.4.4). Catalysed by 2-oxoisovalerate dehydrogenase E1 component subunit alpha: bfmbAa; 2-oxoisovalerate dehydrogenase E1 component subunit beta: bfmbAb.
Enzyme N6-(S-propyldihydrolipoyl)lysine => Enzyme N6-(dihydrolipoyl)lysine + Propanoyl-CoA. Propanoyl-CoA + Enzyme N6-(dihydrolipoyl)lysine <=> CoA + Enzyme N6-(S-propyldihydrolipoyl)lysine (R10998, EC 2.3.1.168). Catalysed by 2-oxoisovalerate dehydrogenase E2 component (dihydrolipoyl transacylase): bfmbB (BCAH820_4180).
Enzyme N6-(dihydrolipoyl)lysine => Enzyme N6-(lipoyl)lysine. Enzyme N6-(dihydrolipoyl)lysine + NAD+ <=> Enzyme N6-(lipoyl)lysine + NADH + H+ (R07618, EC 1.8.1.4). Catalysed by dihydrolipoyl dehydrogenase: acoL (BCAH820_2776), pdhD (BCAH820_3984), bfmbC (BCAH820_4183).
Propanoate <=> Propanoyl phosphate. ATP + Propanoate <=> ADP + Propanoyl phosphate (R01353, EC 2.7.2.1). Catalysed by acetate kinase: ackA (BCAH820_4755).
Propenoyl-CoA => Propanoyl-CoA. Propanoyl-CoA + NADP+ <=> Propenoyl-CoA + NADPH + H+ (R00919, EC 1.3.1.-). Catalysed by acrylyl-CoA reductase (NADPH): BCAH820_0879.
beta-Alanine <=> 3-Oxopropanoate. beta-Alanine + 2-Oxoglutarate <=> 3-Oxopropanoate + L-Glutamate (R00908, EC 2.6.1.19). Catalysed by 4-aminobutyrate aminotransferase / (S)-3-amino-2-methylpropionate transaminase / 5-aminovalerate transaminase: gabT (BCAH820_0357).
Acetyl-CoA => Malonyl-CoA. ATP + Acetyl-CoA + HCO3- <=> ADP + Orthophosphate + Malonyl-CoA (R00742, EC 6.4.1.2). Catalysed by acetyl-CoA carboxylase, biotin carboxylase subunit: BCAH820_2561, accC (BCAH820_4204); acetyl-CoA carboxylase carboxyl transferase subunit alpha: accA (BCAH820_4715); acetyl-CoA carboxylase carboxyl transferase subunit beta: accD (BCAH820_4716); acetyl-CoA carboxylase biotin carboxyl carrier protein: BCAH820_2562, accB (BCAH820_4205).
(S)-Methylmalonate semialdehyde => Propanoyl-CoA. (S)-Methylmalonate semialdehyde + CoA + NAD+ <=> Propanoyl-CoA + CO2 + NADH + H+ (R00935, EC 1.2.1.27). Catalysed by malonate-semialdehyde dehydrogenase (acetylating) / methylmalonate-semialdehyde dehydrogenase: mmsA1, mmsA2.
Succinate <=> Succinyl-CoA. ATP + Succinate + CoA <=> ADP + Orthophosphate + Succinyl-CoA (R00405, EC 6.2.1.5). Catalysed by succinyl-CoA synthetase alpha subunit: sucD (BCAH820_3847); succinyl-CoA synthetase beta subunit: BCAH820_3849.
2-Hydroxybutanoic acid <=> 2-Oxobutanoate. 2-Hydroxybutanoic acid + NAD+ <=> 2-Oxobutanoate + NADH + H+ (R01000, EC 1.1.1.27). Catalysed by L-lactate dehydrogenase: ldh1 (BCAH820_1959), ldh2 (BCAH820_4981), ldh3 (BCAH820_5106).
Glycerone phosphate => Methylglyoxal. Glycerone phosphate <=> Methylglyoxal + Orthophosphate (R01016, EC 4.2.3.3). Catalysed by methylglyoxal synthase: mgsA (BCAH820_1627).
(S)-Lactaldehyde <=> Methylglyoxal. (S)-Lactaldehyde + NADP+ <=> Methylglyoxal + NADPH + H+ (R02260, EC 1.1.1.283). Catalysed by methylglyoxal/glyoxal reductase: BCAH820_0216, BCAH820_4121, BCAH820_5174.

[Modules complete in this genome]
Methylcitrate cycle (M00982)
